Biosynthesis of amino acids - Staphylococcus aureus subsp. aureus ED133
KEGG pathway sue01230
Organism: Staphylococcus aureus subsp. aureus ED133 (Prokaryotes > Bacteria > Bacilli > Staphylococcus)
Projected from a reference pathway through KEGG orthologs, so not all of it need apply to this organism.
Class: Pathway map

This map presents a modular architecture of the biosynthesis pathways of twenty amino acids, which may be viewed as consisting of the core part and its extensions. The core part is the KEGG module for conversion of three-carbon compounds from glyceraldehyde-3P to pyruvate, together with the pathways around serine and glycine. This KEGG module is the most conserved one in the KEGG MODULE database and is found in almost all the completely sequenced genomes. The extensions are the pathways containing the reaction modules RM001, RM033, RM032, and RM002 for biosynthesis of branched-chain amino acids (left) and basic amino acids (bottom), and the pathways for biosynthesis of histidine and aromatic amino acids (top right). It is interesting to note that the so-called essential amino acids that cannot be synthesized in human and other organisms generally appear in these extensions. Furthermore, the bottom extension of basic amino acids appears to be most divergent containing multiple pathways for lysine biosynthesis and multiple gene sets for arginine biosynthesis.

Valine/isoleucine biosynthesis, pyruvate => valine / 2-oxobutanoate => isoleucine (module M00019, complete in this genome):
1. Pyruvate => (S)-2-Acetolactate. (S)-2-Acetolactate + CO2 <=> 2 Pyruvate (R00226, EC 2.2.1.6). Catalysed by acetolactate synthase I/II/III large subunit: ilvB (SAOV_2091), SAOV_2252c; acetolactate synthase I/III small subunit: ilvH (SAOV_2092).
2. (S)-2-Acetolactate <=> 3-Hydroxy-3-methyl-2-oxobutanoic acid (R05071, EC 1.1.1.86). Catalysed by ketol-acid reductoisomerase: ilvC (SAOV_2093).
3. 3-Hydroxy-3-methyl-2-oxobutanoic acid => (R)-2,3-Dihydroxy-3-methylbutanoate. (R)-2,3-Dihydroxy-3-methylbutanoate + NADP+ <=> 3-Hydroxy-3-methyl-2-oxobutanoic acid + NADPH + H+ (R04440, EC 1.1.1.86). Catalysed by ketol-acid reductoisomerase: ilvC.
- Alternative to steps 2-3: (S)-2-Acetolactate => (R)-2,3-Dihydroxy-3-methylbutanoate. (R)-2,3-Dihydroxy-3-methylbutanoate + NADP+ <=> (S)-2-Acetolactate + NADPH + H+ (R04439, EC 1.1.1.86). Catalysed by ketol-acid reductoisomerase: ilvC.
4. (R)-2,3-Dihydroxy-3-methylbutanoate => 3-Methyl-2-oxobutanoic acid. (R)-2,3-Dihydroxy-3-methylbutanoate <=> 3-Methyl-2-oxobutanoic acid + H2O (R04441, EC 4.2.1.9). Catalysed by dihydroxy-acid dehydratase: SAOV_2090.
5. 3-Methyl-2-oxobutanoic acid <=> L-Valine. L-Valine + 2-Oxoglutarate <=> 3-Methyl-2-oxobutanoic acid + L-Glutamate (R01214, EC 2.6.1.42). Catalysed by branched-chain amino acid aminotransferase: ilvE (SAOV_0589).
6. New starting compound: 2-Oxobutanoate => (S)-2-Aceto-2-hydroxybutanoate. Pyruvate + 2-Oxobutanoate <=> (S)-2-Aceto-2-hydroxybutanoate + CO2 (R08648, EC 2.2.1.6). Catalysed by acetolactate synthase I/II/III large subunit: ilvB, SAOV_2252c; acetolactate synthase I/III small subunit: ilvH.
7. (S)-2-Aceto-2-hydroxybutanoate <=> (R)-3-Hydroxy-3-methyl-2-oxopentanoate (R05069, EC 1.1.1.86). Catalysed by ketol-acid reductoisomerase: ilvC.
8. (R)-3-Hydroxy-3-methyl-2-oxopentanoate => (R)-2,3-Dihydroxy-3-methylpentanoate. (R)-2,3-Dihydroxy-3-methylpentanoate + NADP+ <=> (R)-3-Hydroxy-3-methyl-2-oxopentanoate + NADPH + H+ (R05068, EC 1.1.1.86). Catalysed by ketol-acid reductoisomerase: ilvC.
9. (R)-2,3-Dihydroxy-3-methylpentanoate => (S)-3-Methyl-2-oxopentanoic acid. (R)-2,3-Dihydroxy-3-methylpentanoate <=> (S)-3-Methyl-2-oxopentanoic acid + H2O (R05070, EC 4.2.1.9). Catalysed by dihydroxy-acid dehydratase: SAOV_2090.
10. (S)-3-Methyl-2-oxopentanoic acid <=> L-Isoleucine. L-Isoleucine + 2-Oxoglutarate <=> (S)-3-Methyl-2-oxopentanoic acid + L-Glutamate (R02199, EC 2.6.1.42). Catalysed by branched-chain amino acid aminotransferase: ilvE.

Methionine biosynthesis, aspartate => homoserine => methionine (module M00017, complete in this genome):
1. L-Aspartate => 4-Phospho-L-aspartate. ATP + L-Aspartate <=> ADP + 4-Phospho-L-aspartate (R00480, EC 2.7.2.4). Catalysed by aspartate kinase: SAOV_1340c, lysC (SAOV_1402).
2. 4-Phospho-L-aspartate => L-Aspartate 4-semialdehyde. L-Aspartate 4-semialdehyde + Orthophosphate + NADP+ <=> 4-Phospho-L-aspartate + NADPH + H+ (R02291, EC 1.2.1.11). Catalysed by aspartate-semialdehyde dehydrogenase: asd (SAOV_1403).
3. L-Aspartate 4-semialdehyde => L-Homoserine. L-Homoserine + NAD+ <=> L-Aspartate 4-semialdehyde + NADH + H+ (R01773, EC 1.1.1.3). Catalysed by homoserine dehydrogenase: SAOV_1341. Alternatively: L-Homoserine + NADP+ <=> L-Aspartate 4-semialdehyde + NADPH + H+ (R01775, EC 1.1.1.3). Catalysed by homoserine dehydrogenase: SAOV_1341.
4. L-Homoserine => O-Succinyl-L-homoserine. Succinyl-CoA + L-Homoserine <=> CoA + O-Succinyl-L-homoserine (R01777, EC 2.3.1.46). Catalysed by homoserine O-acetyltransferase/O-succinyltransferase: SAOV_0012.
5. O-Succinyl-L-homoserine => L-Cystathionine. O-Succinyl-L-homoserine + L-Cysteine <=> L-Cystathionine + Succinate (R03260, EC 2.5.1.48). Catalysed by cystathionine gamma-synthase: SAOV_0383c.
6. From the product of step 3: L-Homoserine => O-Phospho-L-homoserine. ATP + L-Homoserine <=> ADP + O-Phospho-L-homoserine (R01771, EC 2.7.1.39). Catalysed by homoserine kinase: thrB (SAOV_1343).
7. O-Phospho-L-homoserine => L-Cystathionine. Reaction R13363. No gene is listed for this step.
8. L-Cystathionine => L-Homocysteine. L-Cystathionine + H2O <=> L-Homocysteine + Ammonia + Pyruvate (R01286, EC 4.4.1.13). Catalysed by cysteine-S-conjugate beta-lyase: SAOV_0382c.
9. L-Homocysteine => L-Methionine. 5-Methyltetrahydrofolate + L-Homocysteine <=> Tetrahydrofolate + L-Methionine (R00946, EC 2.1.1.13). Catalysed by methionine synthase / methylenetetrahydrofolate reductase (NADH): SAOV_0381c. Alternatively: 5-Methyltetrahydropteroyltri-L-glutamate + L-Homocysteine <=> Tetrahydropteroyltri-L-glutamate + L-Methionine (R04405, EC 2.1.1.14). Catalysed by 5-methyltetrahydropteroyltriglutamate--homocysteine methyltransferase: SAOV_0380c.

Shikimate pathway, phosphoenolpyruvate + erythrose-4P => chorismate (module M00022, complete in this genome):
1. Phosphoenolpyruvate + D-Erythrose 4-phosphate => 2-Dehydro-3-deoxy-D-arabino-heptonate 7-phosphate. Phosphoenolpyruvate + D-Erythrose 4-phosphate + H2O <=> 2-Dehydro-3-deoxy-D-arabino-heptonate 7-phosphate + Orthophosphate (R01826, EC 2.5.1.54). Catalysed by 3-deoxy-7-phosphoheptulonate synthase / chorismate mutase: aroA_1 (SAOV_1723).
2. 2-Dehydro-3-deoxy-D-arabino-heptonate 7-phosphate => 3-Dehydroquinate. 2-Dehydro-3-deoxy-D-arabino-heptonate 7-phosphate <=> 3-Dehydroquinate + Orthophosphate (R03083, EC 4.2.3.4). Catalysed by 3-dehydroquinate synthase: aroB (SAOV_1473).
3. 3-Dehydroquinate => 3-Dehydroshikimate. 3-Dehydroquinate <=> 3-Dehydroshikimate + H2O (R03084, EC 4.2.1.10). Catalysed by 3-dehydroquinate dehydratase I: SAOV_0845.
4. 3-Dehydroshikimate => Shikimate. Shikimate + NADP+ <=> 3-Dehydroshikimate + NADPH + H+ (R02413, EC 1.1.1.25). Catalysed by shikimate dehydrogenase: SAOV_1595.
5. Shikimate => Shikimate 3-phosphate. ATP + Shikimate <=> ADP + Shikimate 3-phosphate (R02412, EC 2.7.1.71). Catalysed by shikimate kinase: SAOV_1538.
6. Shikimate 3-phosphate => 5-O-(1-Carboxyvinyl)-3-phosphoshikimate. Phosphoenolpyruvate + Shikimate 3-phosphate <=> Orthophosphate + 5-O-(1-Carboxyvinyl)-3-phosphoshikimate (R03460, EC 2.5.1.19). Catalysed by 3-phosphoshikimate 1-carboxyvinyltransferase: aroA (SAOV_1472).
7. 5-O-(1-Carboxyvinyl)-3-phosphoshikimate => Chorismate. 5-O-(1-Carboxyvinyl)-3-phosphoshikimate <=> Chorismate + Orthophosphate (R01714, EC 4.2.3.5). Catalysed by chorismate synthase: aroC (SAOV_1474).

Glycolysis, core module involving three-carbon compounds (module M00002, complete in this genome):
1. Glycerone phosphate <=> D-Glyceraldehyde 3-phosphate. D-Glyceraldehyde 3-phosphate <=> Glycerone phosphate (R01015, EC 5.3.1.1). Catalysed by triosephosphate isomerase (TIM): SAOV_0816.
2. D-Glyceraldehyde 3-phosphate <=> 3-Phospho-D-glyceroyl phosphate. D-Glyceraldehyde 3-phosphate + Orthophosphate + NAD+ <=> 3-Phospho-D-glyceroyl phosphate + NADH + H+ (R01061, EC 1.2.1.12, 1.2.1.59). Catalysed by glyceraldehyde 3-phosphate dehydrogenase (phosphorylating): SAOV_0814; glyceraldehyde-3-phosphate dehydrogenase (NAD(P)+) (phosphorylating): gap_1 (SAOV_1675). Alternatively: D-Glyceraldehyde 3-phosphate + Orthophosphate + NADP+ <=> 3-Phospho-D-glyceroyl phosphate + NADPH + H+ (R01063, EC 1.2.1.59). Catalysed by glyceraldehyde-3-phosphate dehydrogenase (NAD(P)+) (phosphorylating): gap_1.
3. 3-Phospho-D-glyceroyl phosphate <=> 3-Phospho-D-glycerate. ATP + 3-Phospho-D-glycerate <=> ADP + 3-Phospho-D-glyceroyl phosphate (R01512, EC 2.7.2.3). Catalysed by phosphoglycerate kinase: SAOV_0815.
4. 3-Phospho-D-glycerate <=> 2-Phospho-D-glycerate. 2-Phospho-D-glycerate <=> 3-Phospho-D-glycerate (R01518, EC 5.4.2.11, 5.4.2.12). Catalysed by 2,3-bisphosphoglycerate-dependent phosphoglycerate mutase: SAOV_0399, SAOV_2463c; 2,3-bisphosphoglycerate-independent phosphoglycerate mutase: SAOV_0817.
5. 2-Phospho-D-glycerate <=> Phosphoenolpyruvate. 2-Phospho-D-glycerate <=> Phosphoenolpyruvate + H2O (R00658, EC 4.2.1.11). Catalysed by enolase 1/2/3: SAOV_0818.
6. Phosphoenolpyruvate => Pyruvate. ATP + Pyruvate <=> ADP + Phosphoenolpyruvate (R00200, EC 2.7.1.40). Catalysed by pyruvate kinase: pyk (SAOV_1685).

Tryptophan biosynthesis, chorismate => tryptophan (module M00023, complete in this genome):
1. Chorismate => Anthranilate. Chorismate + Ammonia <=> Anthranilate + Pyruvate + H2O (R00985, EC 4.1.3.27). Catalysed by anthranilate synthase component I: SAOV_1377; anthranilate synthase component II: SAOV_1378. Alternatively: Chorismate + L-Glutamine <=> Anthranilate + Pyruvate + L-Glutamate (R00986, EC 4.1.3.27). Catalysed by anthranilate synthase component I: SAOV_1377; anthranilate synthase component II: SAOV_1378.
2. Anthranilate => N-(5-Phospho-D-ribosyl)anthranilate. N-(5-Phospho-D-ribosyl)anthranilate + Diphosphate <=> Anthranilate + 5-Phospho-alpha-D-ribose 1-diphosphate (R01073, EC 2.4.2.18). Catalysed by anthranilate phosphoribosyltransferase: SAOV_1379.
3. N-(5-Phospho-D-ribosyl)anthranilate <=> 1-(2-Carboxyphenylamino)-1-deoxy-D-ribulose 5-phosphate (R03509, EC 5.3.1.24). Catalysed by phosphoribosylanthranilate isomerase: SAOV_1381.
4. 1-(2-Carboxyphenylamino)-1-deoxy-D-ribulose 5-phosphate => Indoleglycerol phosphate. 1-(2-Carboxyphenylamino)-1-deoxy-D-ribulose 5-phosphate <=> Indoleglycerol phosphate + CO2 + H2O (R03508, EC 4.1.1.48). Catalysed by indole-3-glycerol phosphate synthase: SAOV_1380.
5. Indoleglycerol phosphate => L-Tryptophan. L-Serine + Indoleglycerol phosphate <=> L-Tryptophan + D-Glyceraldehyde 3-phosphate + H2O (R02722, EC 4.2.1.20). Catalysed by tryptophan synthase alpha chain: SAOV_1383; tryptophan synthase beta chain: SAOV_1382.

Pentose phosphate pathway, non-oxidative phase, fructose-6P => ribose-5P (module M00007, complete in this genome):
1. D-Fructose 6-phosphate + D-Glyceraldehyde 3-phosphate <=> D-Erythrose 4-phosphate + D-Xylulose 5-phosphate (R01067, EC 2.2.1.1). Catalysed by transketolase: SAOV_1355.
2. D-Erythrose 4-phosphate + D-Fructose 6-phosphate <=> Sedoheptulose 7-phosphate + D-Glyceraldehyde 3-phosphate. Sedoheptulose 7-phosphate + D-Glyceraldehyde 3-phosphate <=> D-Erythrose 4-phosphate + D-Fructose 6-phosphate (R08575, EC 2.2.1.2). Catalysed by transaldolase: SAOV_1765.
3. Sedoheptulose 7-phosphate + D-Glyceraldehyde 3-phosphate <=> D-Ribose 5-phosphate + D-Xylulose 5-phosphate (R01641, EC 2.2.1.1). Catalysed by transketolase: SAOV_1355.
4. D-Xylulose 5-phosphate <=> D-Ribulose 5-phosphate. D-Ribulose 5-phosphate <=> D-Xylulose 5-phosphate (R01529, EC 5.1.3.1). Catalysed by ribulose-phosphate 3-epimerase: SAOV_1225.
5. D-Ribulose 5-phosphate <=> D-Ribose 5-phosphate. D-Ribose 5-phosphate <=> D-Ribulose 5-phosphate (R01056, EC 5.3.1.6). Catalysed by ribose 5-phosphate isomerase A: SAOV_2376c.

Formaldehyde assimilation, ribulose monophosphate pathway (module M00345, complete in this genome):
1. D-Ribulose 5-phosphate + Formaldehyde <=> D-arabino-Hex-3-ulose 6-phosphate (R05338, EC 4.1.2.43). Catalysed by 3-hexulose-6-phosphate synthase: SAOV_0605.
2. D-arabino-Hex-3-ulose 6-phosphate <=> D-Fructose 6-phosphate (R05339, EC 5.3.1.27). Catalysed by 6-phospho-3-hexuloisomerase: SAOV_0606.
3. D-Fructose 6-phosphate <=> D-Fructose 1,6-bisphosphate. ATP + D-Fructose 6-phosphate <=> ADP + D-Fructose 1,6-bisphosphate (R00756, EC 2.7.1.11). Catalysed by 6-phosphofructokinase 1: pfkA (SAOV_1686).
4. D-Fructose 1,6-bisphosphate <=> D-Glyceraldehyde 3-phosphate. D-Fructose 1,6-bisphosphate <=> Glycerone phosphate + D-Glyceraldehyde 3-phosphate (R01068, EC 4.1.2.13). Catalysed by fructose-bisphosphate aldolase, class I: SAOV_2650; fructose-bisphosphate aldolase, class II: SAOV_2166c.

Citrate cycle, first carbon oxidation, oxaloacetate => 2-oxoglutarate (module M00010, complete in this genome):
1. Oxaloacetate + Acetyl-CoA => Citrate. Citrate + CoA <=> Acetyl-CoA + H2O + Oxaloacetate (R00351, EC 2.3.3.5). Catalysed by 2-methylcitrate synthase: citZ (SAOV_1683).
2. Citrate => Isocitrate. Citrate <=> cis-Aconitate + H2O (R01325, EC 4.2.1.3). Catalysed by aconitate hydratase A / 2-methylisocitrate dehydratase: SAOV_1362. Then: Isocitrate <=> cis-Aconitate + H2O (R01900, EC 4.2.1.3). Catalysed by aconitate hydratase A / 2-methylisocitrate dehydratase: SAOV_1362. Alternatively: Citrate <=> Isocitrate (R01324, EC 4.2.1.3). Catalysed by aconitate hydratase A / 2-methylisocitrate dehydratase: SAOV_1362.
3. Isocitrate => 2-Oxoglutarate. Isocitrate + NADP+ <=> Oxalosuccinate + NADPH + H+ (R01899, EC 1.1.1.42). Catalysed by isocitrate dehydrogenase: citC (SAOV_1682). Then: Oxalosuccinate <=> 2-Oxoglutarate + CO2 (R00268, EC 1.1.1.42). Catalysed by isocitrate dehydrogenase: citC. Alternatively: Isocitrate + NADP+ <=> 2-Oxoglutarate + CO2 + NADPH + H+ (R00267, EC 1.1.1.42). Catalysed by isocitrate dehydrogenase: citC.

Arginine biosynthesis, ornithine => arginine (module M00844, complete in this genome):
1. Carbamoyl phosphate + L-Ornithine => L-Citrulline. Carbamoyl phosphate + L-Ornithine <=> Orthophosphate + L-Citrulline (R01398, EC 2.1.3.3). Catalysed by ornithine carbamoyltransferase: SAOV_1167, SAOV_2683c.
2. L-Citrulline + L-Aspartate => N-(L-Arginino)succinate. ATP + L-Citrulline + L-Aspartate <=> AMP + Diphosphate + N-(L-Arginino)succinate (R01954, EC 6.3.4.5). Catalysed by argininosuccinate synthase: SAOV_0907c.
3. N-(L-Arginino)succinate => L-Arginine + Fumarate. N-(L-Arginino)succinate <=> Fumarate + L-Arginine (R01086, EC 4.3.2.1). Catalysed by argininosuccinate lyase: SAOV_0906c.

Cysteine biosynthesis, serine => cysteine (module M00021, complete in this genome):
1. L-Serine => O-Acetyl-L-serine. L-Serine + Acetyl-CoA <=> O-Acetyl-L-serine + CoA (R00586, EC 2.3.1.30). Catalysed by serine O-acetyltransferase: SAOV_0564.
2. O-Acetyl-L-serine + Hydrogen sulfide => L-Cysteine. O-Acetyl-L-serine + Hydrogen sulfide <=> L-Cysteine + Acetate (R00897, EC 2.5.1.47). Catalysed by cysteine synthase: cysK (SAOV_0535).

Lysine biosynthesis, acetyl-DAP pathway, aspartate => lysine (module M00525, partly present):
1. L-Aspartate => 4-Phospho-L-aspartate. Reaction R00480 (SAOV_1340c, lysC), as in step 1 of module M00017.
2. 4-Phospho-L-aspartate => L-Aspartate 4-semialdehyde. Reaction R02291 (asd), as in step 2 of module M00017.
3. L-Aspartate 4-semialdehyde => (2S,4S)-4-Hydroxy-2,3,4,5-tetrahydrodipicolinate. L-Aspartate 4-semialdehyde + Pyruvate <=> (2S,4S)-4-Hydroxy-2,3,4,5-tetrahydrodipicolinate + H2O (R10147, EC 4.3.3.7). Catalysed by 4-hydroxy-tetrahydrodipicolinate synthase: dapA (SAOV_1404).
4. (2S,4S)-4-Hydroxy-2,3,4,5-tetrahydrodipicolinate => 2,3,4,5-Tetrahydrodipicolinate. 2,3,4,5-Tetrahydrodipicolinate + NAD+ + H2O <=> (2S,4S)-4-Hydroxy-2,3,4,5-tetrahydrodipicolinate + NADH + H+ (R04198, EC 1.17.1.8). Catalysed by 4-hydroxy-tetrahydrodipicolinate reductase: dapB (SAOV_1405). Alternatively: 2,3,4,5-Tetrahydrodipicolinate + NADP+ + H2O <=> (2S,4S)-4-Hydroxy-2,3,4,5-tetrahydrodipicolinate + NADPH + H+ (R04199, EC 1.17.1.8). Catalysed by 4-hydroxy-tetrahydrodipicolinate reductase: dapB.
5. 2,3,4,5-Tetrahydrodipicolinate => N-Acetyl-L-2-amino-6-oxopimelate. 2,3,4,5-Tetrahydrodipicolinate + Acetyl-CoA + H2O <=> N-Acetyl-L-2-amino-6-oxopimelate + CoA (R04364, EC 2.3.1.89). Catalysed by tetrahydrodipicolinate N-acetyltransferase: dapD (SAOV_1406).
6. N-Acetyl-L-2-amino-6-oxopimelate => N6-Acetyl-LL-2,6-diaminoheptanedioate. N6-Acetyl-LL-2,6-diaminoheptanedioate + 2-Oxoglutarate <=> N-Acetyl-L-2-amino-6-oxopimelate + L-Glutamate (R04467, EC 2.6.1.-). Catalysed by aminotransferase: SAOV_0996c.
7. N6-Acetyl-LL-2,6-diaminoheptanedioate => LL-2,6-Diaminoheptanedioate. Reaction R02733. No gene is listed for this step.
8. LL-2,6-Diaminoheptanedioate => meso-2,6-Diaminoheptanedioate. Reaction R02735. No gene is listed for this step.
9. meso-2,6-Diaminoheptanedioate => L-Lysine. meso-2,6-Diaminoheptanedioate <=> L-Lysine + CO2 (R00451, EC 4.1.1.20). Catalysed by diaminopimelate decarboxylase: lysA (SAOV_1409).

Histidine biosynthesis, PRPP => histidine (module M00026, partly present):
1. 5-Phospho-alpha-D-ribose 1-diphosphate => 1-(5-Phospho-D-ribosyl)-ATP. 1-(5-Phospho-D-ribosyl)-ATP + Diphosphate <=> ATP + 5-Phospho-alpha-D-ribose 1-diphosphate (R01071, EC 2.4.2.17). Catalysed by ATP phosphoribosyltransferase: SAOV_2730c.
2. 1-(5-Phospho-D-ribosyl)-ATP => Phosphoribosyl-AMP. 1-(5-Phospho-D-ribosyl)-ATP + H2O <=> Phosphoribosyl-AMP + Diphosphate (R04035, EC 3.6.1.31). Catalysed by phosphoribosyl-AMP cyclohydrolase / phosphoribosyl-ATP pyrophosphohydrolase: SAOV_2723c.
3. Phosphoribosyl-AMP => 5-(5-Phospho-D-ribosylaminoformimino)-1-(5-phosphoribosyl)-imidazole-4-carboxamide. Phosphoribosyl-AMP + H2O <=> 5-(5-Phospho-D-ribosylaminoformimino)-1-(5-phosphoribosyl)-imidazole-4-carboxamide (R04037, EC 3.5.4.19). Catalysed by phosphoribosyl-AMP cyclohydrolase / phosphoribosyl-ATP pyrophosphohydrolase: SAOV_2723c.
4. 5-(5-Phospho-D-ribosylaminoformimino)-1-(5-phosphoribosyl)-imidazole-4-carboxamide <=> N-(5'-Phospho-D-1'-ribulosylformimino)-5-amino-1-(5''-phospho-D-ribosyl)-4-imidazolecarboxamide (R04640, EC 5.3.1.16). Catalysed by phosphoribosylformimino-5-aminoimidazole carboxamide ribotide isomerase: SAOV_2725c.
5. N-(5'-Phospho-D-1'-ribulosylformimino)-5-amino-1-(5''-phospho-D-ribosyl)-4-imidazolecarboxamide => D-erythro-1-(Imidazol-4-yl)glycerol 3-phosphate. N-(5'-Phospho-D-1'-ribulosylformimino)-5-amino-1-(5''-phospho-D-ribosyl)-4-imidazolecarboxamide + L-Glutamine <=> D-erythro-1-(Imidazol-4-yl)glycerol 3-phosphate + 1-(5'-Phosphoribosyl)-5-amino-4-imidazolecarboxamide + L-Glutamate (R04558, EC 4.3.2.10). Catalysed by imidazole glycerol-phosphate synthase subunit HisF: SAOV_2724c; imidazole glycerol-phosphate synthase subunit HisH: SAOV_2726c.
6. D-erythro-1-(Imidazol-4-yl)glycerol 3-phosphate => 3-(Imidazol-4-yl)-2-oxopropyl phosphate. D-erythro-1-(Imidazol-4-yl)glycerol 3-phosphate <=> 3-(Imidazol-4-yl)-2-oxopropyl phosphate + H2O (R03457, EC 4.2.1.19). Catalysed by imidazoleglycerol-phosphate dehydratase: SAOV_2727c.
7. 3-(Imidazol-4-yl)-2-oxopropyl phosphate => L-Histidinol phosphate. L-Histidinol phosphate + 2-Oxoglutarate <=> 3-(Imidazol-4-yl)-2-oxopropyl phosphate + L-Glutamate (R03243, EC 2.6.1.9). Catalysed by histidinol-phosphate aminotransferase: hisC (SAOV_0758), SAOV_2728c.
8. L-Histidinol phosphate => L-Histidinol. Reaction R03013. No gene is listed for this step.
9. L-Histidinol => L-Histidinal. L-Histidinol + NAD+ <=> L-Histidinal + NADH + H+ (R03012, EC 1.1.1.23). Catalysed by histidinol dehydrogenase: SAOV_2729c.
10. L-Histidinal => L-Histidine. L-Histidinal + H2O + NAD+ <=> L-Histidine + NADH + H+ (R01163, EC 1.1.1.23). Catalysed by histidinol dehydrogenase: SAOV_2729c.

Cysteine biosynthesis, methionine => cysteine (module M00609, partly present):
1. L-Methionine => S-Adenosyl-L-methionine. Orthophosphate + Diphosphate + S-Adenosyl-L-methionine <=> ATP + L-Methionine + H2O (R00177, EC 2.5.1.6). Catalysed by S-adenosylmethionine synthetase: SAOV_1771.
2. S-Adenosyl-L-methionine => S-Adenosyl-L-homocysteine. Reaction R10404. No gene is listed for this step.
3. S-Adenosyl-L-homocysteine => S-Ribosyl-L-homocysteine. S-Adenosyl-L-homocysteine + H2O <=> S-Ribosyl-L-homocysteine + Adenine (R00194, EC 3.2.2.9). Catalysed by adenosylhomocysteine nucleosidase: SAOV_1598.
4. S-Ribosyl-L-homocysteine => L-Homocysteine. S-Ribosyl-L-homocysteine <=> (S)-4,5-Dihydroxypentane-2,3-dione + L-Homocysteine (R01291, EC 4.4.1.21). Catalysed by S-ribosylhomocysteine lyase: SAOV_2175.
5. L-Homocysteine => L-Cystathionine. O-Acetyl-L-serine + L-Homocysteine <=> L-Cystathionine + Acetate (R10305, EC 2.5.1.134). Catalysed by cystathionine beta-synthase (O-acetyl-L-serine): SAOV_0477.
6. L-Cystathionine => L-Cysteine. L-Cystathionine + H2O <=> L-Cysteine + Ammonia + 2-Oxobutanoate (R01001, EC 4.4.1.1). Catalysed by cystathionine gamma-lyase / homocysteine desulfhydrase: SAOV_0478.

Ornithine biosynthesis, glutamate => ornithine (module M00028, partly present):
1. L-Glutamate => N-Acetyl-L-glutamate. Acetyl-CoA + L-Glutamate <=> CoA + N-Acetyl-L-glutamate (R00259, EC 2.3.1.1). Catalysed by glutamate N-acetyltransferase / amino-acid N-acetyltransferase: argJ (SAOV_0127).
2. N-Acetyl-L-glutamate => N-Acetyl-L-glutamate 5-phosphate. ATP + N-Acetyl-L-glutamate <=> ADP + N-Acetyl-L-glutamate 5-phosphate (R02649, EC 2.7.2.8). Catalysed by acetylglutamate kinase: argB (SAOV_0126).
3. N-Acetyl-L-glutamate 5-phosphate => N-Acetyl-L-glutamate 5-semialdehyde. N-Acetyl-L-glutamate 5-semialdehyde + Orthophosphate + NADP+ <=> N-Acetyl-L-glutamate 5-phosphate + NADPH + H+ (R03443, EC 1.2.1.38). Catalysed by N-acetyl-gamma-glutamyl-phosphate reductase: argC1 (SAOV_0128).
4. N-Acetyl-L-glutamate 5-semialdehyde => N-Acetylornithine. Reaction R02283. No gene is listed for this step.
5. N-Acetylornithine => L-Ornithine. N-Acetylornithine + L-Glutamate <=> L-Ornithine + N-Acetyl-L-glutamate (R02282, EC 2.3.1.35). Catalysed by glutamate N-acetyltransferase / amino-acid N-acetyltransferase: argJ.

Phenylalanine biosynthesis, chorismate => phenylpyruvate => phenylalanine (module M00024, partly present):
1. Chorismate <=> Prephenate (R01715, EC 5.4.99.5). Catalysed by chorismate mutase: SAOV_1640; 3-deoxy-7-phosphoheptulonate synthase / chorismate mutase: aroA_1.
2. Prephenate => Phenylpyruvate. Prephenate <=> Phenylpyruvate + H2O + CO2 (R01373, EC 4.2.1.51). Catalysed by prephenate dehydratase: SAOV_2018.
3. Phenylpyruvate => L-Phenylalanine. L-Phenylalanine + 2-Oxoglutarate <=> Phenylpyruvate + L-Glutamate (R00694, EC 2.6.1.9). Catalysed by histidinol-phosphate aminotransferase: hisC, SAOV_2728c.

Tyrosine biosynthesis, chorismate => HPP => tyrosine (module M00025, partly present):
1. Chorismate => Prephenate. Reaction R01715 (SAOV_1640, aroA_1), as in step 1 of module M00024.
2. Prephenate => 3-(4-Hydroxyphenyl)pyruvate. Prephenate + NAD+ <=> 3-(4-Hydroxyphenyl)pyruvate + CO2 + NADH + H+ (R01728, EC 1.3.1.12). Catalysed by prephenate dehydrogenase: SAOV_1375c.
3. 3-(4-Hydroxyphenyl)pyruvate => L-Tyrosine. L-Tyrosine + 2-Oxoglutarate <=> 3-(4-Hydroxyphenyl)pyruvate + L-Glutamate (R00734, EC 2.6.1.9). Catalysed by histidinol-phosphate aminotransferase: hisC, SAOV_2728c.

Isoleucine biosynthesis, pyruvate => 2-oxobutanoate (module M00535, partly present):
1. Pyruvate => (R)-2-Methylmalate. Reaction R07399. No gene is listed for this step.
2. (R)-2-Methylmalate => 2-Methylmaleate. (R)-2-Methylmalate <=> 2-Methylmaleate + H2O (R03896, EC 4.2.1.35). Catalysed by 3-isopropylmalate/(R)-2-methylmalate dehydratase large subunit: leuC (SAOV_2096); 3-isopropylmalate/(R)-2-methylmalate dehydratase small subunit: leuD (SAOV_2097).
3. 2-Methylmaleate => D-erythro-3-Methylmalate. 2-Methylmaleate + H2O <=> D-erythro-3-Methylmalate (R03898, EC 4.2.1.35). Catalysed by 3-isopropylmalate/(R)-2-methylmalate dehydratase large subunit: leuC; 3-isopropylmalate/(R)-2-methylmalate dehydratase small subunit: leuD.
4. D-erythro-3-Methylmalate => 2-Oxobutanoate. 2-Oxobutanoate + CO2 + NADH + H+ <=> D-erythro-3-Methylmalate + NAD+ (R00994, EC 1.1.1.85). Catalysed by 3-isopropylmalate dehydrogenase: leuB (SAOV_2095).

Further reactions:
- N-Succinyl-LL-2,6-diaminoheptanedioate => LL-2,6-Diaminoheptanedioate. N-Succinyl-LL-2,6-diaminoheptanedioate + H2O <=> Succinate + LL-2,6-Diaminoheptanedioate (R02734, EC 3.5.1.18). Catalysed by succinyl-diaminopimelate desuccinylase: SAOV_1737, SAOV_2043.
- L-Threonine => 2-Oxobutanoate. L-Threonine <=> 2-Oxobutanoate + Ammonia (R00996, EC 4.3.1.19). Catalysed by threonine dehydratase: tdcB (SAOV_1447), ilvA (SAOV_2098).
- L-Arginine => L-Ornithine + Urea. L-Arginine + H2O <=> L-Ornithine + Urea (R00551, EC 3.5.3.1). Catalysed by arginase: rocF (SAOV_2203c).
- O-Phospho-L-homoserine => L-Threonine. O-Phospho-L-homoserine + H2O <=> L-Threonine + Orthophosphate (R01466, EC 4.2.3.1). Catalysed by threonine synthase: thrC (SAOV_1342).
- (S)-1-Pyrroline-5-carboxylate => L-Proline. L-Proline + NADP+ <=> (S)-1-Pyrroline-5-carboxylate + NADPH + H+ (R01251, EC 1.5.1.2). Catalysed by pyrroline-5-carboxylate reductase: SAOV_1505.
- 3-Phospho-D-glycerate <=> 3-Phosphonooxypyruvate. 3-Phospho-D-glycerate + NAD+ <=> 3-Phosphonooxypyruvate + NADH + H+ (R01513, EC 1.1.1.95). Catalysed by D-3-phosphoglycerate dehydrogenase / 2-oxoglutarate reductase: SAOV_1710.
- L-Arogenate => L-Phenylalanine. L-Arogenate <=> L-Phenylalanine + H2O + CO2 (R00691, EC 4.2.1.51). Catalysed by prephenate dehydratase: SAOV_2018.
- D-Ribose 5-phosphate => 5-Phospho-alpha-D-ribose 1-diphosphate. ATP + D-Ribose 5-phosphate <=> AMP + 5-Phospho-alpha-D-ribose 1-diphosphate (R01049, EC 2.7.6.1). Catalysed by ribose-phosphate pyrophosphokinase: SAOV_0522.
- Pyruvate => Oxaloacetate. ATP + Pyruvate + HCO3- <=> ADP + Orthophosphate + Oxaloacetate (R00344, EC 6.4.1.1). Catalysed by pyruvate carboxylase: SAOV_1056.
- 3-Methyl-2-oxobutanoic acid => alpha-Isopropylmalate. alpha-Isopropylmalate + CoA <=> Acetyl-CoA + 3-Methyl-2-oxobutanoic acid + H2O (R01213, EC 2.3.3.13). Catalysed by 2-isopropylmalate synthase: SAOV_0923, leuA (SAOV_2094).
- alpha-Isopropylmalate => (2R,3S)-3-Isopropylmalate. (2R,3S)-3-Isopropylmalate <=> alpha-Isopropylmalate (R10170, EC 4.2.1.33). Catalysed by 3-isopropylmalate/(R)-2-methylmalate dehydratase large subunit: leuC; 3-isopropylmalate/(R)-2-methylmalate dehydratase small subunit: leuD.
- (2R,3S)-3-Isopropylmalate => 4-Methyl-2-oxopentanoate. (2R,3S)-3-Isopropylmalate + NAD+ <=> 4-Methyl-2-oxopentanoate + CO2 + NADH + H+ (R10052, EC 1.1.1.85). Catalysed by 3-isopropylmalate dehydrogenase: leuB.
- L-Glutamate => L-Glutamine. ATP + L-Glutamate + Ammonia <=> ADP + Orthophosphate + L-Glutamine (R00253, EC 6.3.1.2). Catalysed by glutamine synthetase: glnA (SAOV_1310).
- L-Glutamine => L-Glutamate. 2 L-Glutamate + NADP+ <=> L-Glutamine + 2-Oxoglutarate + NADPH + H+ (R00114, EC 1.4.1.13). Catalysed by glutamate synthase (NADPH) large chain: SAOV_0489; glutamate synthase (NADPH) small chain: SAOV_0490.
- L-Threonine <=> Glycine. L-Threonine <=> Glycine + Acetaldehyde (R00751, EC 4.1.2.48). Catalysed by threonine aldolase: SAOV_1329c.
- Glycine <=> L-Serine. 5,10-Methylenetetrahydrofolate + Glycine + H2O <=> Tetrahydrofolate + L-Serine (R00945, EC 2.1.2.1). Catalysed by glycine hydroxymethyltransferase: SAOV_2154c.
- L-Serine => Pyruvate. L-Serine <=> Pyruvate + Ammonia (R00220, EC 4.3.1.17, 4.3.1.19). Catalysed by L-serine dehydratase: SAOV_2574c, SAOV_2575c; threonine dehydratase: tdcB, ilvA.
- (S)-1-Pyrroline-5-carboxylate => L-Proline. L-Proline + NAD+ <=> (S)-1-Pyrroline-5-carboxylate + NADH + H+ (R01248, EC 1.5.1.2). Catalysed by pyrroline-5-carboxylate reductase: SAOV_1505.
- O-Phospho-L-serine => L-Cysteine. O-Phospho-L-serine + Hydrogen sulfide <=> L-Cysteine + Orthophosphate (R07274, EC 2.5.1.47). Catalysed by cysteine synthase: cysK.
- L-Histidinol => L-Histidine. L-Histidinol + 2 NAD+ + H2O <=> L-Histidine + 2 NADH + 2 H+ (R01158, EC 1.1.1.23). Catalysed by histidinol dehydrogenase: SAOV_2729c.
- L-Leucine <=> 4-Methyl-2-oxopentanoate. L-Leucine + 2-Oxoglutarate <=> 4-Methyl-2-oxopentanoate + L-Glutamate (R01090, EC 2.6.1.42). Catalysed by branched-chain amino acid aminotransferase: ilvE.

Modules complete in this genome:
- Valine/isoleucine biosynthesis, pyruvate => valine / 2-oxobutanoate => isoleucine (M00019)
- Cysteine biosynthesis, serine => cysteine (M00021)
- Shikimate pathway, phosphoenolpyruvate + erythrose-4P => chorismate (M00022)
- Tryptophan biosynthesis, chorismate => tryptophan (M00023)
- Formaldehyde assimilation, ribulose monophosphate pathway (M00345)
- Citrate cycle, first carbon oxidation, oxaloacetate => 2-oxoglutarate (M00010)
- Glycolysis, core module involving three-carbon compounds (M00002)
- PRPP biosynthesis, ribose-5P => PRPP (M00005)
- Pentose phosphate pathway, non-oxidative phase, fructose-6P => ribose-5P (M00007)
- Methionine biosynthesis, aspartate => homoserine => methionine (M00017)
- Threonine biosynthesis, aspartate => homoserine => threonine (M00018)
- Isoleucine biosynthesis, threonine => 2-oxobutanoate => isoleucine (M00570)
- Pentose phosphate pathway, archaea, fructose-6P => ribose-5P (M00580)
- Leucine biosynthesis, 2-oxoisovalerate => 2-oxoisocaproate (M00432)
- Arginine biosynthesis, ornithine => arginine (M00844)
